L-phenylalanine degradation II (anaerobic) in an organism or community that the file does not name
Subsystem of BO (cumbof/muODE), a genome-scale metabolic model of an organism or community that the file does not name. It holds 13 reactions and 4 genes.

- 2-Oxoglutarate + L-Aspartate ⇌ L-Glutamate + Oxaloacetate in the cytosol. L-Aspartate:2-oxoglutarate aminotransferase (EC 2.6.1.1, 2.6.1.57, 2.6.1.27), encoded by CP012938_1_2358 or CP012938_1_3763 or CP012938_1_896.
- 2-Oxoglutarate + L-Tryptophan ⇌ L-Glutamate + Indolepyruvate in the cytosol. L-Tryptophan:2-oxoglutarate aminotransferase (EC 2.6.1.1, 2.6.1.57, 2.6.1.27), encoded by CP012938_1_2358 or CP012938_1_3763 or CP012938_1_896.
- 2-Oxoglutarate + L-Phenylalanine ⇌ L-Glutamate + Phenylpyruvate in the cytosol. L-Phenylalanine:2-oxoglutarate aminotransferase (EC 2.6.1.1, 2.6.1.57, 2.6.1.27), encoded by CP012938_1_2358 or CP012938_1_3763 or CP012938_1_896.
- 2-Oxoglutarate + L-Tyrosine ⇌ L-Glutamate + p-hydroxyphenylpyruvate in the cytosol. L-Tyrosine:2-oxoglutarate aminotransferase (EC 2.6.1.1, 2.6.1.57, 2.6.1.27), encoded by CP012938_1_2358 or CP012938_1_3763 or CP012938_1_896.
- 2-Oxoglutarate + L-Cysteine ⇌ L-Glutamate + Mercaptopyruvate in the cytosol. L-Cysteine:2-oxoglutarate aminotransferase (EC 2.6.1.1, 2.6.1.57, 2.6.1.27), encoded by CP012938_1_2358 or CP012938_1_3763 or CP012938_1_896.
- 2-Oxoglutarate + L-Cysteate ⇌ L-Glutamate + 3-Sulfopyruvate in the cytosol. L-Cysteate:2-oxoglutarate aminotransferase (EC 2.6.1.1, 2.6.1.57, 2.6.1.27), encoded by CP012938_1_2358 or CP012938_1_3763 or CP012938_1_896.
- 2-Oxoglutarate + 3-Sulfinoalanine ⇌ L-Glutamate + 3-Sulfinopyruvate in the cytosol. 3-Sulfino-L-alanine:2-oxoglutarate aminotransferase (EC 2.6.1.1, 2.6.1.57, 2.6.1.27), encoded by CP012938_1_2358 or CP012938_1_3763 or CP012938_1_896.
- 2-Oxoglutarate + 5-Hydroxy-L-tryptophan ⇌ L-Glutamate + 5-Hydroxyindolepyruvate in the cytosol. 5-Hydroxy-L-tryptophan:2-oxoglutarate aminotransferase (EC 2.6.1.1, 2.6.1.57, 2.6.1.27), encoded by CP012938_1_2358 or CP012938_1_3763 or CP012938_1_896.
- L-Glutamate + 4-methylthio 2-oxobutyrate ⇌ 2-Oxoglutarate + L-Methionine in the cytosol. 2-keto-4-methylthiobutyrate transamination (EC 2.6.1.1, 2.6.1.57, 2.6.1.27), encoded by CP012938_1_2358 or CP012938_1_3763 or CP012938_1_896.
- 2-Oxoglutarate + (2S,4R)-2-amino-4-hydroxypentanedioate ⇌ L-Glutamate + (2R)-2-hydroxy-4-oxopentanedioate in the cytosol. L-erythro-4-Hydroxyglutamate:2-oxoglutarate aminotransferase (EC 2.6.1.1, 2.6.1.57, 2.6.1.27), encoded by CP012938_1_2358 or CP012938_1_3763 or CP012938_1_896.
- H+ + Phenylpyruvate → CO2 + alpha-Tolualdehyde in the cytosol. phenylpyruvate carboxy-lyase (phenylacetaldehyde-forming) (EC 4.1.1.43), encoded by CP012938_1_157.
- H+ + Indolepyruvate → CO2 + Indoleacetaldehyde in the cytosol. 3-(indol-3-yl)pyruvate carboxy-lyase [(2-indol-3-yl)acetaldehyde-forming] (EC 4.1.1.43), encoded by CP012938_1_157.
- Oxaloacetate + Pretyrosine ⇌ L-Aspartate + Prephenate in the cytosol. L-arogenate:2-oxoglutarate aminotransferase (EC 2.6.1.1, 2.6.1.57, 2.6.1.27), encoded by CP012938_1_2358 or CP012938_1_3763 or CP012938_1_896.